A KEGG organism pathway
Organism: Mycolicibacterium rufum (Prokaryotes > Bacteria > Actinomycetota > Mycolicibacterium)
The steps and any description are KEGG's general ones. This genome's genes are matched to them by orthology.

Reaction sequence 1
Step 1: Acetyl-[acyl-carrier protein] + Malonyl-[acyl-carrier protein] => Acetoacetyl-[acp]. Acetyl-[acyl-carrier protein] + Malonyl-[acyl-carrier protein] <=> Acetoacetyl-[acp] + CO2 + Acyl-carrier protein (R04355, EC 2.3.1.179, 2.3.1.-). Catalysed by 3-oxoacyl-[acyl-carrier-protein] synthase II: MJO55_07100; fatty acid synthase, bacteria type: MJO55_18620.
Step 2: Acetoacetyl-[acp] => (3R)-3-Hydroxybutanoyl-[acyl-carrier protein]. (3R)-3-Hydroxybutanoyl-[acyl-carrier protein] + NADP+ <=> Acetoacetyl-[acp] + NADPH + H+ (R04533, EC 1.1.1.100, 2.3.1.-). Catalysed by 3-oxoacyl-[acyl-carrier protein] reductase: MJO55_01235, MJO55_06795, fabG (MJO55_09020), MJO55_15085, MJO55_19110, MJO55_24055, fabG (MJO55_25405), MJO55_27190; fatty acid synthase, bacteria type: MJO55_18620.
Step 3: (3R)-3-Hydroxybutanoyl-[acyl-carrier protein] => But-2-enoyl-[acyl-carrier protein]. (3R)-3-Hydroxybutanoyl-[acyl-carrier protein] <=> But-2-enoyl-[acyl-carrier protein] + H2O (R04428, EC 2.3.1.-). Catalysed by fatty acid synthase, bacteria type: MJO55_18620.
Step 4: But-2-enoyl-[acyl-carrier protein] => Butyryl-[acp]. Butyryl-[acp] + NAD+ <=> But-2-enoyl-[acyl-carrier protein] + NADH + H+ (R04429, EC 2.3.1.-). Catalysed by fatty acid synthase, bacteria type: MJO55_18620.
Step 5: Butyryl-[acp] + Malonyl-[acyl-carrier protein] => 3-Oxohexanoyl-[acp]. Butyryl-[acp] + Malonyl-[acyl-carrier protein] <=> 3-Oxohexanoyl-[acp] + CO2 + Acyl-carrier protein (R04952, EC 2.3.1.179, 2.3.1.-). Catalysed by 3-oxoacyl-[acyl-carrier-protein] synthase II: MJO55_07100; fatty acid synthase, bacteria type: MJO55_18620.
Step 6: 3-Oxohexanoyl-[acp] => (3R)-3-Hydroxyhexanoyl-[acyl-carrier protein]. (3R)-3-Hydroxyhexanoyl-[acyl-carrier protein] + NADP+ <=> 3-Oxohexanoyl-[acp] + NADPH + H+ (R04953, EC 1.1.1.100, 2.3.1.-). Catalysed by 3-oxoacyl-[acyl-carrier protein] reductase: MJO55_01235, MJO55_06795, fabG, MJO55_15085, MJO55_19110, MJO55_24055, MJO55_27190; fatty acid synthase, bacteria type: MJO55_18620.
Step 7: (3R)-3-Hydroxyhexanoyl-[acyl-carrier protein] => trans-Hex-2-enoyl-[acp]. (3R)-3-Hydroxyhexanoyl-[acyl-carrier protein] <=> trans-Hex-2-enoyl-[acp] + H2O (R04954, EC 2.3.1.-). Catalysed by fatty acid synthase, bacteria type: MJO55_18620.
Step 8: trans-Hex-2-enoyl-[acp] => Hexanoyl-[acp]. Hexanoyl-[acp] + NAD+ <=> trans-Hex-2-enoyl-[acp] + NADH + H+ (R04955, EC 2.3.1.-). Catalysed by fatty acid synthase, bacteria type: MJO55_18620.
Step 9: Hexanoyl-[acp] + Malonyl-[acyl-carrier protein] => 3-Oxooctanoyl-[acp]. Hexanoyl-[acp] + Malonyl-[acyl-carrier protein] <=> 3-Oxooctanoyl-[acp] + CO2 + Acyl-carrier protein (R04957, EC 2.3.1.179, 2.3.1.-). Catalysed by 3-oxoacyl-[acyl-carrier-protein] synthase II: MJO55_07100; fatty acid synthase, bacteria type: MJO55_18620.
Step 10: 3-Oxooctanoyl-[acp] => (3R)-3-Hydroxyoctanoyl-[acyl-carrier protein]. (3R)-3-Hydroxyoctanoyl-[acyl-carrier protein] + NADP+ <=> 3-Oxooctanoyl-[acp] + NADPH + H+ (R04536, EC 1.1.1.100, 2.3.1.-). Catalysed by 3-oxoacyl-[acyl-carrier protein] reductase: MJO55_01235, MJO55_06795, fabG, MJO55_15085, MJO55_19110, MJO55_24055, MJO55_27190; fatty acid synthase, bacteria type: MJO55_18620.
Step 11: (3R)-3-Hydroxyoctanoyl-[acyl-carrier protein] => trans-Oct-2-enoyl-[acp]. (3R)-3-Hydroxyoctanoyl-[acyl-carrier protein] <=> trans-Oct-2-enoyl-[acp] + H2O (R04537, EC 2.3.1.-). Catalysed by fatty acid synthase, bacteria type: MJO55_18620.
Step 12: trans-Oct-2-enoyl-[acp] => Octanoyl-[acp]. Octanoyl-[acp] + NAD+ <=> trans-Oct-2-enoyl-[acp] + NADH + H+ (R04958, EC 2.3.1.-). Catalysed by fatty acid synthase, bacteria type: MJO55_18620.
Step 13: Octanoyl-[acp] + Malonyl-[acyl-carrier protein] => 3-Oxodecanoyl-[acp]. Octanoyl-[acp] + Malonyl-[acyl-carrier protein] <=> 3-Oxodecanoyl-[acp] + CO2 + Acyl-carrier protein (R04960, EC 2.3.1.179, 2.3.1.-). Catalysed by 3-oxoacyl-[acyl-carrier-protein] synthase II: MJO55_07100; fatty acid synthase, bacteria type: MJO55_18620.
Step 14: 3-Oxodecanoyl-[acp] => (3R)-3-Hydroxydecanoyl-[acyl-carrier protein]. (3R)-3-Hydroxydecanoyl-[acyl-carrier protein] + NADP+ <=> 3-Oxodecanoyl-[acp] + NADPH (R04534, EC 1.1.1.100, 2.3.1.-). Catalysed by 3-oxoacyl-[acyl-carrier protein] reductase: MJO55_01235, MJO55_06795, fabG, MJO55_15085, MJO55_19110, MJO55_24055, MJO55_27190; fatty acid synthase, bacteria type: MJO55_18620.
Step 15: (3R)-3-Hydroxydecanoyl-[acyl-carrier protein] => trans-Dec-2-enoyl-[acp]. (3R)-3-Hydroxydecanoyl-[acyl-carrier protein] <=> trans-Dec-2-enoyl-[acp] + H2O (R04535, EC 2.3.1.-). Catalysed by fatty acid synthase, bacteria type: MJO55_18620.
Step 16: trans-Dec-2-enoyl-[acp] => Decanoyl-[acp]. Decanoyl-[acp] + NAD+ <=> trans-Dec-2-enoyl-[acp] + NADH + H+ (R04961, EC 2.3.1.-). Catalysed by fatty acid synthase, bacteria type: MJO55_18620.
Step 17: Decanoyl-[acp] + Malonyl-[acyl-carrier protein] => 3-Oxododecanoyl-[acp]. Decanoyl-[acp] + Malonyl-[acyl-carrier protein] <=> 3-Oxododecanoyl-[acp] + CO2 + Acyl-carrier protein (R04963, EC 2.3.1.179, 2.3.1.-). Catalysed by 3-oxoacyl-[acyl-carrier-protein] synthase II: MJO55_07100; fatty acid synthase, bacteria type: MJO55_18620.
Step 18: 3-Oxododecanoyl-[acp] => (3R)-3-Hydroxydodecanoyl-[acyl-carrier protein]. (3R)-3-Hydroxydodecanoyl-[acyl-carrier protein] + NADP+ <=> 3-Oxododecanoyl-[acp] + NADPH + H+ (R04964, EC 1.1.1.100, 2.3.1.-). Catalysed by 3-oxoacyl-[acyl-carrier protein] reductase: MJO55_01235, MJO55_06795, fabG, MJO55_15085, MJO55_19110, MJO55_24055, MJO55_27190; fatty acid synthase, bacteria type: MJO55_18620.
Step 19: (3R)-3-Hydroxydodecanoyl-[acyl-carrier protein] => trans-Dodec-2-enoyl-[acp]. (3R)-3-Hydroxydodecanoyl-[acyl-carrier protein] <=> trans-Dodec-2-enoyl-[acp] + H2O (R04965, EC 2.3.1.-). Catalysed by fatty acid synthase, bacteria type: MJO55_18620.
Step 20: trans-Dodec-2-enoyl-[acp] => Dodecanoyl-[acyl-carrier protein]. Dodecanoyl-[acyl-carrier protein] + NAD+ <=> trans-Dodec-2-enoyl-[acp] + NADH + H+ (R04724, EC 2.3.1.-). Catalysed by fatty acid synthase, bacteria type: MJO55_18620.
Step 21: Dodecanoyl-[acyl-carrier protein] + Malonyl-[acyl-carrier protein] => 3-Oxotetradecanoyl-[acp]. Dodecanoyl-[acyl-carrier protein] + Malonyl-[acyl-carrier protein] <=> 3-Oxotetradecanoyl-[acp] + CO2 + Acyl-carrier protein (R04726, EC 2.3.1.179, 2.3.1.-). Catalysed by 3-oxoacyl-[acyl-carrier-protein] synthase II: MJO55_07100; fatty acid synthase, bacteria type: MJO55_18620.
Step 22: 3-Oxotetradecanoyl-[acp] => (3R)-3-Hydroxytetradecanoyl-[acyl-carrier protein]. (3R)-3-Hydroxytetradecanoyl-[acyl-carrier protein] + NADP+ <=> 3-Oxotetradecanoyl-[acp] + NADPH + H+ (R04566, EC 1.1.1.100, 2.3.1.-). Catalysed by 3-oxoacyl-[acyl-carrier protein] reductase: MJO55_01235, MJO55_06795, fabG, MJO55_15085, MJO55_19110, MJO55_24055, MJO55_27190; fatty acid synthase, bacteria type: MJO55_18620.
Step 23: (3R)-3-Hydroxytetradecanoyl-[acyl-carrier protein] => trans-Tetradec-2-enoyl-[acp]. (3R)-3-Hydroxytetradecanoyl-[acyl-carrier protein] <=> trans-Tetradec-2-enoyl-[acp] + H2O (R04568, EC 2.3.1.-). Catalysed by fatty acid synthase, bacteria type: MJO55_18620.
Step 24: trans-Tetradec-2-enoyl-[acp] => Tetradecanoyl-[acp]. Tetradecanoyl-[acp] + NAD+ <=> trans-Tetradec-2-enoyl-[acp] + NADH + H+ (R04966, EC 2.3.1.-). Catalysed by fatty acid synthase, bacteria type: MJO55_18620.
Step 25: Tetradecanoyl-[acp] + Malonyl-[acyl-carrier protein] => 3-Oxohexadecanoyl-[acp]. Tetradecanoyl-[acp] + Malonyl-[acyl-carrier protein] <=> 3-Oxohexadecanoyl-[acp] + CO2 + Acyl-carrier protein (R04968, EC 2.3.1.179, 2.3.1.-). Catalysed by 3-oxoacyl-[acyl-carrier-protein] synthase II: MJO55_07100; fatty acid synthase, bacteria type: MJO55_18620.
Step 26: 3-Oxohexadecanoyl-[acp] => (3R)-3-Hydroxypalmitoyl-[acyl-carrier protein]. (3R)-3-Hydroxypalmitoyl-[acyl-carrier protein] + NADP+ <=> 3-Oxohexadecanoyl-[acp] + NADPH + H+ (R04543, EC 1.1.1.100, 2.3.1.-). Catalysed by 3-oxoacyl-[acyl-carrier protein] reductase: MJO55_01235, MJO55_06795, fabG, MJO55_15085, MJO55_19110, MJO55_24055, MJO55_27190; fatty acid synthase, bacteria type: MJO55_18620.
Step 27: (3R)-3-Hydroxypalmitoyl-[acyl-carrier protein] => trans-Hexadec-2-enoyl-[acp]. (3R)-3-Hydroxypalmitoyl-[acyl-carrier protein] <=> trans-Hexadec-2-enoyl-[acp] + H2O (R04544, EC 2.3.1.-). Catalysed by fatty acid synthase, bacteria type: MJO55_18620.
Step 28: trans-Hexadec-2-enoyl-[acp] => Hexadecanoyl-[acp]. Hexadecanoyl-[acp] + NAD+ <=> trans-Hexadec-2-enoyl-[acp] + NADH + H+ (R04969, EC 2.3.1.-). Catalysed by fatty acid synthase, bacteria type: MJO55_18620.

Reaction sequence 2 (genes listed for only part of it)
Step 1: Palmitoyl-CoA => trans-Hexadec-2-enoyl-CoA. Palmitoyl-CoA + FAD <=> trans-Hexadec-2-enoyl-CoA + FADH2 (R01279, EC 1.3.3.6, 1.3.8.7, 1.3.8.8). Catalysed by acyl-CoA oxidase: MJO55_17265; acyl-CoA dehydrogenase: MJO55_00480, MJO55_01315, MJO55_02730, MJO55_08505, MJO55_08570, MJO55_11515, MJO55_16035, MJO55_17825, MJO55_18975, MJO55_19000, MJO55_19020, MJO55_22125, MJO55_26355; long-chain-acyl-CoA dehydrogenase: MJO55_10965, MJO55_16055, MJO55_20735.
Step 2: trans-Hexadec-2-enoyl-CoA <=> (S)-3-Hydroxyhexadecanoyl-CoA. (S)-3-Hydroxyhexadecanoyl-CoA <=> trans-Hexadec-2-enoyl-CoA + H2O (R04738, EC 4.2.1.17). Catalysed by enoyl-CoA hydratase: MJO55_09390, MJO55_12420, MJO55_18455, MJO55_21195; 3-hydroxyacyl-CoA dehydrogenase / enoyl-CoA hydratase / 3-hydroxybutyryl-CoA epimerase: MJO55_23020.
Step 3: (S)-3-Hydroxyhexadecanoyl-CoA <=> 3-Oxopalmitoyl-CoA. (S)-3-Hydroxyhexadecanoyl-CoA + NAD+ <=> 3-Oxopalmitoyl-CoA + NADH + H+ (R04737, EC 1.1.1.35). Catalysed by 3-hydroxyacyl-CoA dehydrogenase / enoyl-CoA hydratase / 3-hydroxybutyryl-CoA epimerase: MJO55_23020.
Step 4: 3-Oxopalmitoyl-CoA <=> Tetradecanoyl-CoA + Acetyl-CoA. Tetradecanoyl-CoA + Acetyl-CoA <=> CoA + 3-Oxopalmitoyl-CoA (R03991, EC 2.3.1.16). Catalysed by acetyl-CoA acyltransferase: MJO55_11805, MJO55_19005, MJO55_20745, MJO55_21255.
Step 5: Tetradecanoyl-CoA => trans-Tetradec-2-enoyl-CoA. Tetradecanoyl-CoA + FAD <=> trans-Tetradec-2-enoyl-CoA + FADH2 (R03990, EC 1.3.3.6, 1.3.8.7, 1.3.8.8). Catalysed by acyl-CoA oxidase: MJO55_17265; acyl-CoA dehydrogenase: MJO55_00480, MJO55_01315, MJO55_02730, MJO55_08505, MJO55_08570, MJO55_11515, MJO55_16035, MJO55_17825, MJO55_18975, MJO55_19000, MJO55_19020, MJO55_22125, MJO55_26355; long-chain-acyl-CoA dehydrogenase: MJO55_10965, MJO55_16055, MJO55_20735.
Step 6: trans-Tetradec-2-enoyl-CoA <=> (S)-3-Hydroxytetradecanoyl-CoA. (S)-3-Hydroxytetradecanoyl-CoA <=> trans-Tetradec-2-enoyl-CoA + H2O (R04740, EC 4.2.1.17). Catalysed by enoyl-CoA hydratase: MJO55_09390, MJO55_12420, MJO55_18455, MJO55_21195; 3-hydroxyacyl-CoA dehydrogenase / enoyl-CoA hydratase / 3-hydroxybutyryl-CoA epimerase: MJO55_23020.
Step 7: (S)-3-Hydroxytetradecanoyl-CoA <=> 3-Oxotetradecanoyl-CoA. (S)-3-Hydroxytetradecanoyl-CoA + NAD+ <=> 3-Oxotetradecanoyl-CoA + NADH (R04739, EC 1.1.1.35). Catalysed by 3-hydroxyacyl-CoA dehydrogenase / enoyl-CoA hydratase / 3-hydroxybutyryl-CoA epimerase: MJO55_23020.
Step 8: 3-Oxotetradecanoyl-CoA <=> Lauroyl-CoA + Acetyl-CoA. Lauroyl-CoA + Acetyl-CoA <=> CoA + 3-Oxotetradecanoyl-CoA (R03858, EC 2.3.1.16). Catalysed by acetyl-CoA acyltransferase: MJO55_11805, MJO55_19005, MJO55_20745, MJO55_21255.
Step 9: Lauroyl-CoA => 2-trans-Dodecenoyl-CoA. Lauroyl-CoA + FAD <=> 2-trans-Dodecenoyl-CoA + FADH2 (R03857, EC 1.3.3.6, 1.3.8.7, 1.3.8.8). Catalysed by acyl-CoA oxidase: MJO55_17265; acyl-CoA dehydrogenase: MJO55_00480, MJO55_01315, MJO55_02730, MJO55_08505, MJO55_08570, MJO55_11515, MJO55_16035, MJO55_17825, MJO55_18975, MJO55_19000, MJO55_19020, MJO55_22125, MJO55_26355; long-chain-acyl-CoA dehydrogenase: MJO55_10965, MJO55_16055, MJO55_20735.
Step 10: 2-trans-Dodecenoyl-CoA <=> (S)-3-Hydroxydodecanoyl-CoA. (S)-3-Hydroxydodecanoyl-CoA <=> 2-trans-Dodecenoyl-CoA + H2O (R04170, EC 4.2.1.17). Catalysed by enoyl-CoA hydratase: MJO55_09390, MJO55_12420, MJO55_18455, MJO55_21195; 3-hydroxyacyl-CoA dehydrogenase / enoyl-CoA hydratase / 3-hydroxybutyryl-CoA epimerase: MJO55_23020.
Step 11: (S)-3-Hydroxydodecanoyl-CoA <=> 3-Oxododecanoyl-CoA. (S)-3-Hydroxydodecanoyl-CoA + NAD+ <=> 3-Oxododecanoyl-CoA + NADH + H+ (R04741, EC 1.1.1.35). Catalysed by 3-hydroxyacyl-CoA dehydrogenase / enoyl-CoA hydratase / 3-hydroxybutyryl-CoA epimerase: MJO55_23020.
Step 12: 3-Oxododecanoyl-CoA <=> Decanoyl-CoA + Acetyl-CoA. Decanoyl-CoA + Acetyl-CoA <=> CoA + 3-Oxododecanoyl-CoA (R04742, EC 2.3.1.16). Catalysed by acetyl-CoA acyltransferase: MJO55_11805, MJO55_19005, MJO55_20745, MJO55_21255.
Step 13: Decanoyl-CoA => trans-Dec-2-enoyl-CoA. Decanoyl-CoA + FAD <=> trans-Dec-2-enoyl-CoA + FADH2 (R04754, EC 1.3.3.6, 1.3.8.7, 1.3.8.8). Catalysed by acyl-CoA oxidase: MJO55_17265; acyl-CoA dehydrogenase: MJO55_00480, MJO55_01315, MJO55_02730, MJO55_08505, MJO55_08570, MJO55_11515, MJO55_16035, MJO55_17825, MJO55_18975, MJO55_19000, MJO55_19020, MJO55_22125, MJO55_26355; long-chain-acyl-CoA dehydrogenase: MJO55_10965, MJO55_16055, MJO55_20735.
Step 14: trans-Dec-2-enoyl-CoA <=> (S)-Hydroxydecanoyl-CoA. (S)-Hydroxydecanoyl-CoA <=> trans-Dec-2-enoyl-CoA + H2O (R04744, EC 4.2.1.17). Catalysed by enoyl-CoA hydratase: MJO55_09390, MJO55_12420, MJO55_18455, MJO55_21195; 3-hydroxyacyl-CoA dehydrogenase / enoyl-CoA hydratase / 3-hydroxybutyryl-CoA epimerase: MJO55_23020.
Step 15: (S)-Hydroxydecanoyl-CoA <=> 3-Oxodecanoyl-CoA. Reaction R04743. No gene is listed for this step.
Step 16: 3-Oxodecanoyl-CoA <=> Octanoyl-CoA + Acetyl-CoA. Octanoyl-CoA + Acetyl-CoA <=> CoA + 3-Oxodecanoyl-CoA (R03778, EC 2.3.1.16). Catalysed by acetyl-CoA acyltransferase: MJO55_11805, MJO55_19005, MJO55_20745, MJO55_21255.
Step 17: Octanoyl-CoA => trans-Oct-2-enoyl-CoA. Octanoyl-CoA + FAD <=> trans-Oct-2-enoyl-CoA + FADH2 (R03777, EC 1.3.3.6, 1.3.8.7, 1.3.8.8). Catalysed by acyl-CoA oxidase: MJO55_17265; acyl-CoA dehydrogenase: MJO55_00480, MJO55_01315, MJO55_02730, MJO55_08505, MJO55_08570, MJO55_11515, MJO55_16035, MJO55_17825, MJO55_18975, MJO55_19000, MJO55_19020, MJO55_22125, MJO55_26355; long-chain-acyl-CoA dehydrogenase: MJO55_10965, MJO55_16055, MJO55_20735.
Step 18: trans-Oct-2-enoyl-CoA <=> (S)-3-Hydroxyoctanoyl-CoA. (S)-3-Hydroxyoctanoyl-CoA <=> trans-Oct-2-enoyl-CoA + H2O (R04746, EC 4.2.1.17). Catalysed by enoyl-CoA hydratase: MJO55_09390, MJO55_12420, MJO55_18455, MJO55_21195; 3-hydroxyacyl-CoA dehydrogenase / enoyl-CoA hydratase / 3-hydroxybutyryl-CoA epimerase: MJO55_23020.
Step 19: (S)-3-Hydroxyoctanoyl-CoA <=> 3-Oxooctanoyl-CoA. (S)-3-Hydroxyoctanoyl-CoA + NAD+ <=> 3-Oxooctanoyl-CoA + NADH + H+ (R04745, EC 1.1.1.35). Catalysed by 3-hydroxyacyl-CoA dehydrogenase / enoyl-CoA hydratase / 3-hydroxybutyryl-CoA epimerase: MJO55_23020.
Step 20: 3-Oxooctanoyl-CoA <=> Hexanoyl-CoA + Acetyl-CoA. Hexanoyl-CoA + Acetyl-CoA <=> CoA + 3-Oxooctanoyl-CoA (R04747, EC 2.3.1.16). Catalysed by acetyl-CoA acyltransferase: MJO55_11805, MJO55_19005, MJO55_20745, MJO55_21255.
Step 21: Hexanoyl-CoA => trans-Hex-2-enoyl-CoA. Hexanoyl-CoA + FAD <=> trans-Hex-2-enoyl-CoA + FADH2 (R04751, EC 1.3.3.6, 1.3.8.7, 1.3.8.8). Catalysed by acyl-CoA oxidase: MJO55_17265; acyl-CoA dehydrogenase: MJO55_00480, MJO55_01315, MJO55_02730, MJO55_08505, MJO55_08570, MJO55_11515, MJO55_16035, MJO55_17825, MJO55_18975, MJO55_19000, MJO55_19020, MJO55_22125, MJO55_26355; long-chain-acyl-CoA dehydrogenase: MJO55_10965, MJO55_16055, MJO55_20735.
Step 22: trans-Hex-2-enoyl-CoA <=> (S)-Hydroxyhexanoyl-CoA. (S)-Hydroxyhexanoyl-CoA <=> trans-Hex-2-enoyl-CoA + H2O (R04749, EC 4.2.1.17). Catalysed by enoyl-CoA hydratase: MJO55_09390, MJO55_12420, MJO55_18455, MJO55_21195; 3-hydroxyacyl-CoA dehydrogenase / enoyl-CoA hydratase / 3-hydroxybutyryl-CoA epimerase: MJO55_23020.
Step 23: (S)-Hydroxyhexanoyl-CoA <=> 3-Oxohexanoyl-CoA. (S)-Hydroxyhexanoyl-CoA + NAD+ <=> 3-Oxohexanoyl-CoA + NADH + H+ (R04748, EC 1.1.1.35). Catalysed by 3-hydroxyacyl-CoA dehydrogenase / enoyl-CoA hydratase / 3-hydroxybutyryl-CoA epimerase: MJO55_23020.
Step 24: 3-Oxohexanoyl-CoA <=> Butanoyl-CoA + Acetyl-CoA. Acetyl-CoA + Butanoyl-CoA <=> CoA + 3-Oxohexanoyl-CoA (R01177, EC 2.3.1.16, 2.3.1.9). Catalysed by acetyl-CoA C-acetyltransferase: MJO55_01240, MJO55_07715, MJO55_09025, MJO55_09040, MJO55_14245, MJO55_16235, MJO55_18785, MJO55_19540, MJO55_21175, MJO55_22210, MJO55_22455, MJO55_23025, MJO55_23840, MJO55_23980, MJO55_24045; acetyl-CoA acyltransferase: MJO55_11805, MJO55_19005, MJO55_20745, MJO55_21255.
Step 25: Butanoyl-CoA <=> Crotonoyl-CoA. Butanoyl-CoA + FAD <=> FADH2 + Crotonoyl-CoA (R01175, EC 1.3.3.6, 1.3.8.7). Catalysed by acyl-CoA oxidase: MJO55_17265; acyl-CoA dehydrogenase: MJO55_00480, MJO55_01315, MJO55_02730, MJO55_08505, MJO55_08570, MJO55_11515, MJO55_16035, MJO55_17825, MJO55_18975, MJO55_19000, MJO55_19020, MJO55_22125, MJO55_26355.
Step 26: Crotonoyl-CoA <=> (S)-3-Hydroxybutanoyl-CoA. (S)-3-Hydroxybutanoyl-CoA <=> Crotonoyl-CoA + H2O (R03026, EC 4.2.1.17). Catalysed by enoyl-CoA hydratase: MJO55_09390, MJO55_12420, MJO55_18455, MJO55_21195; 3-hydroxyacyl-CoA dehydrogenase / enoyl-CoA hydratase / 3-hydroxybutyryl-CoA epimerase: MJO55_23020.
Step 27: (S)-3-Hydroxybutanoyl-CoA <=> Acetoacetyl-CoA. (S)-3-Hydroxybutanoyl-CoA + NAD+ <=> Acetoacetyl-CoA + NADH + H+ (R01975, EC 1.1.1.35). Catalysed by 3-hydroxyacyl-CoA dehydrogenase / enoyl-CoA hydratase / 3-hydroxybutyryl-CoA epimerase: MJO55_23020.
Step 28: Acetoacetyl-CoA <=> Acetyl-CoA. 2 Acetyl-CoA <=> CoA + Acetoacetyl-CoA (R00238, EC 2.3.1.16, 2.3.1.9). Catalysed by acetyl-CoA C-acetyltransferase: MJO55_01240, MJO55_07715, MJO55_09025, MJO55_09040, MJO55_14245, MJO55_16235, MJO55_18785, MJO55_19540, MJO55_21175, MJO55_22210, MJO55_22455, MJO55_23025, MJO55_23840, MJO55_23980, MJO55_24045; acetyl-CoA acyltransferase: MJO55_11805, MJO55_19005, MJO55_20745, MJO55_21255.

Reaction sequence 3
Step 1: Acetyl-CoA => Malonyl-CoA. ATP + Acetyl-CoA + HCO3- <=> ADP + Orthophosphate + Malonyl-CoA (R00742, EC 6.4.1.2). Catalysed by acetyl-CoA carboxylase biotin carboxyl carrier protein: MJO55_07690; acetyl-CoA/propionyl-CoA/long-chain acyl-CoA carboxylase, biotin carboxylase, biotin carboxyl carrier protein: MJO55_06995; acetyl-CoA/propionyl-CoA carboxylase carboxyl transferase subunit: MJO55_16910.
Step 2: Malonyl-CoA => Malonyl-[acyl-carrier protein]. Malonyl-CoA + Acyl-carrier protein <=> CoA + Malonyl-[acyl-carrier protein] (R01626, EC 2.3.1.39, 2.3.1.-). Catalysed by [acyl-carrier-protein] S-malonyltransferase: MJO55_05115, MJO55_16890; fatty acid synthase, bacteria type: MJO55_18620.
Step 3: From the substrate of step 1: Acetyl-CoA => Acetyl-[acyl-carrier protein]. Acetyl-CoA + Acyl-carrier protein <=> CoA + Acetyl-[acyl-carrier protein] (R01624, EC 2.3.1.-). Catalysed by fatty acid synthase, bacteria type: MJO55_18620.
Step 4: Acetyl-[acyl-carrier protein] + Malonyl-[acyl-carrier protein] => Acetoacetyl-[acp]. Reaction R04355 (MJO55_07100, MJO55_18620), as in step 1 of reaction sequence 1.
Alternative to steps 3-4: Acetyl-CoA + Malonyl-[acyl-carrier protein] => Acetoacetyl-[acp]. Acetyl-CoA + Malonyl-[acyl-carrier protein] <=> Acetoacetyl-[acp] + CoA + CO2 (R10707, EC 2.3.1.180). Catalysed by 3-oxoacyl-[acyl-carrier-protein] synthase III: MJO55_05565, MJO55_22635.

Further reactions
(6Z,9Z,12Z,15Z,18Z,21Z)-Tetracosahexaenoyl-CoA => (2E,6Z,9Z,12Z,15Z,18Z,21Z)-Tetracosaheptaenoyl-CoA. (6Z,9Z,12Z,15Z,18Z,21Z)-Tetracosahexaenoyl-CoA + Oxygen <=> (2E,6Z,9Z,12Z,15Z,18Z,21Z)-Tetracosaheptaenoyl-CoA + Hydrogen peroxide (R07934, EC 1.3.3.6). Catalysed by acyl-CoA oxidase: MJO55_17265.
(6Z,9Z,12Z,15Z,18Z)-Tetracosapentaenoyl-CoA => (2E,6Z,9Z,12Z,15Z,18Z)-Tetracosahexaenoyl-CoA. (6Z,9Z,12Z,15Z,18Z)-Tetracosapentaenoyl-CoA + Oxygen <=> (2E,6Z,9Z,12Z,15Z,18Z)-Tetracosahexaenoyl-CoA + Hydrogen peroxide (R07950, EC 1.3.3.6). Catalysed by acyl-CoA oxidase: MJO55_17265.
Hexadecanoic acid => Palmitoyl-CoA. ATP + Hexadecanoic acid + CoA <=> AMP + Palmitoyl-CoA + Diphosphate (R01280, EC 6.2.1.3). Catalysed by long-chain-fatty-acid---CoA ligase: MJO55_06660, MJO55_16520, MJO55_19275.
Hexadecanoyl-[acp] => 3-Oxostearoyl-[acp]. Hexadecanoyl-[acp] + Malonyl-[acyl-carrier protein] <=> 3-Oxostearoyl-[acp] + Acyl-carrier protein + CO2 (R07762, EC 2.3.1.179, 2.3.1.-). Catalysed by 3-oxoacyl-[acyl-carrier-protein] synthase II: MJO55_07100; fatty acid synthase, bacteria type: MJO55_18620.
3-Oxostearoyl-[acp] => (3R)-3-Hydroxyoctadecanoyl-[acyl-carrier protein]. 3-Oxostearoyl-[acp] + NADPH + H+ <=> (3R)-3-Hydroxyoctadecanoyl-[acyl-carrier protein] + NADP+ (R07763, EC 1.1.1.100, 2.3.1.-). Catalysed by 3-oxoacyl-[acyl-carrier protein] reductase: MJO55_01235, MJO55_06795, fabG, MJO55_15085, MJO55_19110, MJO55_24055, MJO55_27190; fatty acid synthase, bacteria type: MJO55_18620.
(3R)-3-Hydroxyoctadecanoyl-[acyl-carrier protein] => (2E)-Octadecenoyl-[acp]. (3R)-3-Hydroxyoctadecanoyl-[acyl-carrier protein] <=> (2E)-Octadecenoyl-[acp] + H2O (R07764, EC 2.3.1.-). Catalysed by fatty acid synthase, bacteria type: MJO55_18620.
(2E)-Octadecenoyl-[acp] => Octadecanoyl-[acyl-carrier protein]. (2E)-Octadecenoyl-[acp] + NADH + H+ <=> Octadecanoyl-[acyl-carrier protein] + NAD+ (R07765, EC 2.3.1.-). Catalysed by fatty acid synthase, bacteria type: MJO55_18620.
Links Octadecanoyl-[acyl-carrier protein] and Oleoyl-[acyl-carrier protein]. Octadecanoyl-[acyl-carrier protein] + 2 Reduced ferredoxin + Oxygen + 2 H+ <=> Oleoyl-[acyl-carrier protein] + 2 Oxidized ferredoxin + 2 H2O (R03370, EC 1.14.19.2). Catalysed by acyl-[acyl-carrier protein] desaturase: MJO55_23160; acyl-[acyl-carrier protein] desaturase: MJO55_21055.
Hexadecanoyl-[acp] => Palmitoyl-CoA. Hexadecanoyl-[acp] + CoA <=> Palmitoyl-CoA + Acyl-carrier protein (R10700, EC 2.3.1.-). Catalysed by fatty acid synthase, bacteria type: MJO55_18620.
Links Stearoyl-CoA and Oleoyl-CoA. Stearoyl-CoA + NADPH + H+ + Oxygen <=> Oleoyl-CoA + NADP+ + 2 H2O (R12048, EC 1.14.19.-). Catalysed by NADPH-dependent stearoyl-CoA 9-desaturase: MJO55_04185, MJO55_06395, MJO55_06775, MJO55_07630; stearoyl-CoA 9-desaturase NADPH oxidoreductase: MJO55_06390, MJO55_06770, MJO55_07625.

The pathway described above: Fatty acid metabolism - Mycolicibacterium rufum
KEGG pathway mrf01212
Class: Pathway map

Modules complete in this genome
beta-Oxidation, acyl-CoA synthesis (M00086)
Fatty acid biosynthesis, initiation (M00082)
Fatty acid biosynthesis, elongation (M00083)
beta-Oxidation (M00087)

Related pathways
Citrate cycle (TCA cycle)
